A KEGG organism pathway
Organism: Archaeoglobus fulgidus DSM 4304 (Prokaryotes > Archaea > Methanobacteriota > Archaeoglobus)
Projected from a reference pathway through KEGG orthologs, so not all of it need apply to this organism.

[Reactions]
D-Glucose 1-phosphate => dTDP-glucose. dTTP + D-Glucose 1-phosphate <=> Diphosphate + dTDP-glucose (R02328, EC 2.7.7.24). Catalysed by glucose-1-phosphate thymidylyltransferase: AF_0242, AF_0325.
dTDP-glucose => dTDP-4-oxo-6-deoxy-D-glucose. dTDP-glucose <=> dTDP-4-oxo-6-deoxy-D-glucose + H2O (R06513, EC 4.2.1.46). Catalysed by dTDP-glucose 4,6-dehydratase: AF_0324.

[Compounds on the reference map, across all species]
D-Glucose 1-phosphate; dTDP-glucose; dTDP-4-amino-4,6-dideoxy-D-glucose; Acarbose; dTDP-4-oxo-6-deoxy-D-glucose; Validamycin A; 2-epi-5-epi-Valiolone; 2-epi-5-epi-Valiolone 7-phosphate; 5-epi-Valiolone 7-phosphate; 5-epi-Valiolone; 2-Keto-5-epi-valiolone; Valienone; Valienone 7-phosphate; Salbostatin; Cetoniacytone A; Validoxylamine A; alpha-D-Sedoheptulopyranose 7-phosphate; Acarbose 7IV-phosphate; 5-epi-Valiolol 7-phosphate; 1-epi-Valienol 7-phosphate; 1,7-Diphospho-1-epi-valienol; NDP-1-epi-valienol 7-phosphate; dTDP-acarviose-7-phosphate; 1-epi-Valienol 1-phosphate; NDP-1-epi-valienol; Salbostatin 6'-phosphate; Validamine 7-phosphate; Validone 7-phosphate; Validoxylamine A 7'-phosphate; 2-Amino-5-epi-valiolone; 2-Aminovalienone; Cetoniacytone B; Validamycin B; Valienol 1-phosphate; GDP-valienol; Valienol 7-phosphate

Name of this pathway: Acarbose and validamycin biosynthesis - Archaeoglobus fulgidus DSM 4304
KEGG pathway afu00525
Class: Metabolism > Biosynthesis of other secondary metabolites

[Related pathways]
Pentose phosphate pathway; Amino sugar and nucleotide sugar metabolism
